Sulfur cycle - Lacticaseibacillus styriensis
KEGG pathway lsb01320
Organism: Lacticaseibacillus styriensis (Prokaryotes > Bacteria > Bacilli > Lacticaseibacillus)
The steps and any description are KEGG's general ones. This genome's genes are matched to them by orthology.
Only part of this genome's gene assignments is listed here.
Class: Pathway map

Reactions:
Hydrogen sulfide => L-Cysteine. O-Acetyl-L-serine + Hydrogen sulfide <=> L-Cysteine + Acetate (R00897, EC 2.5.1.47). Catalysed by cysteine synthase: cysK (LACSTY_000479).

Modules complete in this genome:
Cysteine biosynthesis, serine => cysteine (M00021)
